One subsystem of Bacteroides sp. 9_1_42FAA (cgj-tang/MAMBO_MCMC_run), a genome-scale metabolic model of Bacteroides sp.: 6 reactions and 8 genes.
The model file names no subsystems; reactions are grouped by the subsystem or pathway that their identifiers have in BiGG, VMH, KEGG or MetaCyc, so a group may be only a fragment of its pathway.

1. S-adenosylhomocysteine nucleosidase reversible, EC 3.2.2.9
   S-Adenosyl-L-homocysteine + H2O ⇌ Adenine + S-Ribosyl-L-homocysteine  (cytosol)
   Genes: 0000000.0.peg.932 [g75]

2. L-methionine-S-oxide reductase, reversible, EC 1.8.4.13, 1.8.4.14
   L-Methionine Sulfoxide + Reduced thioredoxin ⇌ H2O + L-methionine + Oxidized thioredoxin  (cytosol)
   Genes: 0000000.0.peg.4027 [g480]

3. 5-MethyltetrahydrofolateL-homocysteine S-methyltransferase, EC 2.1.1.13
   5-Methyltetrahydrofolate + L-homocysteine ⇌ H+ + L-methionine + 5,6,7,8-Tetrahydrofolate  (cytosol)
   Genes: 457395.6.peg.1744 [g481] or 457395.6.peg.2433 [g482]

4. cysteine synthase (Thiosulfate), EC 2.5.1.47
   O-Acetyl-L-serine + Reduced thioredoxin + thiosulfate(2-) ⇌ acetate + L-cysteine + H+ + Sulfite + Oxidized thioredoxin  (cytosol)
   Genes: 457395.6.peg.4571 [g203]

5. Serine acetyltransferase (EC 2.3.1.30)
   Acetyl-CoA + L-serine → O-Acetyl-L-serine + CoA  (cytosol)
   Genes: 457395.6.peg.4627 [g651] or 457395.6.peg.794 [g652]

6. L-serine ammonia-lyase Glycine, serine and threonine metabolism EC:4.3.1.17
   L-serine → Ammonium + pyruvate  (cytosol)
   Genes: 0000000.0.peg.2249 [g851]

Subsystem: Methionine and cysteine metabolism